Streptomycin biosynthesis in Plasmodium cynomolgi strain B
Subsystem of Plasmodium cynomolgi strain B_GCF_000321355.1.seed (wupeng1998/PEAR), a genome-scale metabolic model of Plasmodium cynomolgi strain B. It holds 4 reactions.
The model file names no subsystems; reactions are grouped by the subsystem or pathway that their identifiers have in BiGG, VMH, KEGG or MetaCyc, so a group may be only a fragment of its pathway.

- Glucose-1-phosphate + TTP -> PPi + dTDPglucose in the cytosol. dTTP:alpha-D-glucose-1-phosphate thymidylyltransferase (EC 2.7.7.24), no gene assigned.
- dTDPglucose -> H2O + dTDP-4-oxo-6-deoxy-D-glucose in the cytosol. dTDPglucose 4,6-hydro-lyase (EC 4.2.1.46), no gene assigned.
- dTDP-4-oxo-6-deoxy-D-glucose -> dTDP-4-oxo-L-rhamnose in the cytosol. dTDP-4-dehydro-6-deoxy-D-glucose 3,5-epimerase (EC 5.1.3.13), no gene assigned.
- NADPH + H+ + dTDP-4-oxo-L-rhamnose -> NADP + dTDP-rhamnose in the cytosol. dTDP-6-deoxy-L-mannose:NADP+ 4-oxidoreductase (EC 1.1.1.133), no gene assigned.